# De Novo Triacylglycerol Biosynthesis TG(16:0/20:3(8Z,11Z,14Z)/18:0) (SMP0032789, PW033689)

Organism: Homo sapiens
Category: Metabolite Pathway / Metabolic

## Summary
A triglyceride (TG, triacylglycerol, TAG, or triacylglyceride) is an ester derived from glycerol and three fatty acids. Triglycerides are the main constituents of body fat in humans and other animals, as well as vegetable fat. They are also present in the blood to enable the bidirectional transference of adipose fat and blood glucose from the liver, and are a major component of human skin oils. (Wikipedia) De novo biosynthesis of triglycerides is also known as the phosphatidic acid pathway, and it is mainly associated with the liver and adipose tissue. All membrane-localized enzymes are coloured dark green in the image. First, dihydroxyacetone phosphate (or glycerone phosphate) from glycolysis is used by the cytosolic enzyme glycerol-3-phosphate dehydrogenase [NAD(+)] to synthesize sn-glycerol 3-phosphate. Second, the mitochondrial outer membrane enzyme glycerol-3-phosphate acyltransferase esterifies an acyl-group to the sn-1 position of sn-glycerol 3-phosphate to form 1-acyl-sn-glycerol 3-phosphate (lysophosphatidic acid or LPA). The next three steps are localized to the endoplasmic reticulum membrane. The enzyme 1-acyl-sn-glycerol-3-phosphate acyltransferase converts LPA into phosphatidic acid (1,2-diacyl-sn-glycerol 3-phosphate) by esterifying an acyl-group to the sn-2 position of the glycerol backbone. Next, magnesium-dependent phosphatidate phosphatase catalyzes the conversion of phosphatidic acid into diacylglycerol. Last, the enzyme diacylglycerol O-acyltransferase synthesizes triacylglycerol from diacylglycerol and a fatty acyl-CoA.

## Proteins
1-acyl-sn-glycerol-3-phosphate acyltransferase alpha (AGPAT1, Q99943); Diacylglycerol O-acyltransferase 1 (DGAT1, O75907); Glycerol-3-phosphate acyltransferase 1, mitochondrial (GPAM, Q9HCL2); Glycerol-3-phosphate dehydrogenase [NAD(+)], cytoplasmic (GPD1, P21695); Phosphatidate phosphatase LPIN1 (LPIN1, Q14693)

## Metabolites
Coenzyme A; DG(16:0/20:3(8Z,11Z,14Z)/0:0); Dihomo-gamma-Linolenoyl-CoA; Dihydroxyacetone phosphate; Glycerol 3-phosphate; Hydrogen Ion; LPA(16:0/0:0); NAD; NADH; PA(16:0/20:3(8Z,11Z,14Z)); Palmityl-CoA; Phosphate; Stearoyl-CoA; TG(16:0/20:3(8Z,11Z,14Z)/18:0); Water

## Reactions and transport
1. NADH + Dihydroxyacetone phosphate + Hydrogen Ion => NAD + Glycerol 3-phosphate; enzyme: Glycerol-3-phosphate dehydrogenase [NAD(+)], cytoplasmic (GPD1)
2. Palmityl-CoA + Glycerol 3-phosphate => Coenzyme A + LPA(16:0/0:0); enzyme: Glycerol-3-phosphate acyltransferase 1, mitochondrial (GPAM)
3. Dihomo-gamma-Linolenoyl-CoA + LPA(16:0/0:0) => Coenzyme A + PA(16:0/20:3(8Z,11Z,14Z)); enzyme: 1-acyl-sn-glycerol-3-phosphate acyltransferase alpha (AGPAT1)
4. Water + PA(16:0/20:3(8Z,11Z,14Z)) => DG(16:0/20:3(8Z,11Z,14Z)/0:0) + Phosphate; enzyme: Phosphatidate phosphatase LPIN1 (LPIN1)
5. Stearoyl-CoA + DG(16:0/20:3(8Z,11Z,14Z)/0:0) => Coenzyme A + TG(16:0/20:3(8Z,11Z,14Z)/18:0); enzyme: Diacylglycerol O-acyltransferase 1 (DGAT1)

## Linked pathways
Glycolysis via Dihydroxyacetone phosphate

## References
PMID 18238778, PMID 21873652, PMID 16214399, PMID 8944226, PMID 24549054, PMID 7772607, PMID 14702039, PMID 17974005